AGORA2 Bacillus cereus Q1: Zeatin biosynthesis
Organism: Bacillus cereus Q1
4 reactions and 4 genes.

- ATP + Dimethylallyl diphosphate + H+ <-> Isopentenyladenosine-5-triphosphate + Diphosphate in the cytosol. 2-Isopentenyl-diphosphate:ATP delta2-isopentenyltransferase, encoded by WP_002081846.1 or BCQ_RS00395.
- ADP + Dimethylallyl diphosphate + H+ <-> Isopnetenyladenosine-5-diphosphate + Diphosphate in the cytosol. 2-Isopentenyl-diphosphate:ADP delta2-isopentenyltransferase, encoded by BCQ_RS00395 or WP_002081846.1.
- AMP + Dimethylallyl diphosphate + H+ <-> Isopentenyl-AMP + Diphosphate in the cytosol. 2-Isopentenyl-diphosphate:AMP delta2-isopentenyltransferase, encoded by WP_041185168.1.
- 2-[(2R,5Z)-2-Carboxy-4-methylthiazol-5(2H)-ylidene]ethyl phosphate <-> 4-Methyl-5-[2-(phosphonooxy)ethyl]-1,3-thiazole-2-carboxylate in the cytosol. Thiazole tautomerase (TenI), encoded by 361100.6.727_3.peg.

Genes: WP_002081846.1, BCQ_RS00395, WP_041185168.1, 361100.6.727_3.peg